gluconeogenesis I in Bacillus subtilis subsp. subtilis str. 168
Subsystem of Generated from BioCyc Pathway/Genome Database (Guilouf/Stage_IRISA), a genome-scale metabolic model of Bacillus subtilis subsp. subtilis str. 168. It holds 3 reactions and 5 genes.

- oxaloacetate + ATP => CO2 + phosphoenolpyruvate + ADP in the CCO-CYTOSOL. ATP:oxaloacetate carboxy-lyase (transphosphorylating) (EC 4.1.1.49), encoded by pckA.
- (S)-malate + NADP+ => NADPH + CO2 + pyruvate in the CCO-CYTOSOL. (S)-Malate:NADP+ oxidoreductase(oxaloacetate-decarboxylating) (EC 1.1.1.40), encoded by maeB.
- (S)-malate + NAD+ => pyruvate + CO2 + NADH in the CCO-CYTOSOL. 1.1.1.39-RXN (EC 1.1.1.38), encoded by (maeA) or (maeC) or (mleA).

Genes: pckA, maeB, maeA, maeC, mleA